Folate metabolism in Staphylococcus aureus A6224
Subsystem of AGORA2 Staphylococcus aureus A6224, a genome-scale metabolic model of Staphylococcus aureus A6224, version 2.01. It holds 24 reactions and 18 genes.

reaction | equation | compartment | EC | gene rule | PMID
4-amino-4-deoxychorismate synthase | chorismate + L-glutamine → 4-amino-4-deoxychorismate + L-glutamate | cytosol | 2.6.1.85 | 553568.3.1968_22.peg or 553568.3.1969_21.peg | -
4-aminobenzoate synthase | 4-amino-4-deoxychorismate → 4-Aminobenzoate + H+ + Pyruvate | cytosol | 4.1.3.38 | 553568.3.1967.peg | -
dihydropteroate synthase | 2-Amino-4-hydroxy-6-hydroxymethyl-7,8-dihydropteridine + 4-Aminobenzoate → Dihydropteroate + H2O | cytosol | 2.5.1.15 | SAHG_RS06590 | -
dihydrofolate synthase | ATP + Dihydropteroate + L-glutamate → ADP + 7,8-Dihydrofolate + H+ + phosphate | cytosol | 6.3.2.12 | 553568.3.299_11_19.peg | -
dihydrofolate reductase | 7,8-Dihydrofolate + NADP+ ⇌ Folate + NADPH | cytosol | 1.5.1.3 | SAHG_RS12530 | -
Dihydrofolate Reductase | 7,8-Dihydrofolate + H+ + NADPH ⇌ NADP+ + 5,6,7,8-Tetrahydrofolate | cytosol | 1.5.1.3 | 553568.3.1562_12.peg | -
TetrahydrofolateL-glutamate gamma-ligase (ADP-forming) | ATP + L-glutamate + 5,6,7,8-Tetrahydrofolate → ADP + H+ + phosphate + Tetrahydrofolyl-[Glu](2) | cytosol | 6.3.2.17 | 553568.3.299_11_19.peg | -
Formate-Tetrahydrofolate Ligase | ATP + Formate + 5,6,7,8-Tetrahydrofolate → 10-Formyltetrahydrofolate + ADP + phosphate | cytosol | 6.3.2.17 | SAHG_RS08040 | -
Folylpolyglutamate Synthetase (10Fthf) | 10-Formyltetrahydrofolate + ATP + 4 L-glutamate → 10-formyltetrahydrofolate-[Glu](5) + ADP + 3 H2O + H+ + phosphate | cytosol | 6.3.2.17 | SAHG_RS06440 and SAHG_RS06440 | -
Methenyltetrahydrofolate Cyclohydrolase | H2O + 5,10-Methenyltetrahydrofolate ⇌ 10-Formyltetrahydrofolate + H+ | cytosol | 3.5.4.9 | SAHG_RS08040 or (SAHG_RS15690 and SAHG_RS15690) | -
dihydropteroate synthase | 2-Amino-4-hydroxy-6-hydroxymethyl-7,8-dihydropteridine diphosphate + 4-Aminobenzoate → Dihydropteroate + Diphosphate | cytosol | 2.5.1.15 | 553568.3.324.peg | -
alkaline phosphatase (Dihydroneopterin) | 7,8-dihydroneopterin 3-triphosphate(4-) + 3 H2O → Dihydroneopterin + 2 H+ + 3 phosphate | cytosol | 3.1.3.1 | SAHG_RS11145 | -
dihydroneopterin aldolase | Dihydroneopterin → 2-Amino-4-hydroxy-6-hydroxymethyl-7,8-dihydropteridine + glycolaldehyde | cytosol | 4.1.2.25 | 553568.3.323_7.peg | -
2-amino-4-hydroxy-6-hydroxymethyldihydropteridine diphosphokinase | 2-Amino-4-hydroxy-6-hydroxymethyl-7,8-dihydropteridine + ATP → 2-Amino-4-hydroxy-6-hydroxymethyl-7,8-dihydropteridine diphosphate + AMP + H+ | cytosol | 2.7.6.3 | 553568.3.322.peg | -
Meso-diaminopimelate D-dehydrogenase | meso-2,6-Diaminoheptanedioate + H2O + NADP+ ⇌ H+ + L-2-Amino-6-oxopimelate + NADPH + Ammonium | cytosol | 1.4.1.16 | 553568.3.1588.peg | -
Dihydroneopterin triphosphate pyrophosphatase | 7,8-dihydroneopterin 3-triphosphate(4-) + H2O → Dihydroneopterin monophosphate + H+ + Diphosphate | cytosol | 3.6.1.- | - | -
Dihydroneopterin monophosphate dephosphorylase | Dihydroneopterin monophosphate + H2O → Dihydroneopterin + phosphate | cytosol | 3.6.1.- | - | -
5-Formethyltetrahydrofolate Cyclo-Ligase | 5-formyltetrahydrofolate(2-) + ATP → ADP + 5,10-Methenyltetrahydrofolate + phosphate | cytosol | 6.3.3.2 | SAHG_RS09965 | -
Methylenetetrahydrofolate Dehydrogenase (NADP) | 5,10-Methylenetetrahydrofolate + NADP+ ⇌ 5,10-Methenyltetrahydrofolate + NADPH | cytosol | 1.5.1.5 | SAHG_RS15690 and SAHG_RS15690 | -
methylenetetrahydrofolate reductase NADPH2 | 5-Methyltetrahydrofolate + NADP+ ⇌ 2 H+ + 5,10-Methylenetetrahydrofolate + NADPH | cytosol | 1.5.1.20 | SAHG_RS06935 | -
GTP 7, 8-8, 9-Dihydrolase | GTP + H2O → Formamidopyrimidine nucleoside triphosphate | cytosol | 3.5.4.16 | SAHG_RS16365 | -
Formamidopyrimidine Nucleoside Triphosphate 7, 8-8, 9-Dihydrolase | Formamidopyrimidine nucleoside triphosphate + H2O → 2,5-Diaminopyrimidine nucleoside triphosphate + Formate + H+ | cytosol | 3.5.4.16 | SAHG_RS16365 | -
GTP 7, 8-8, 9-Dihydrolase | 2,5-Diaminopyrimidine nucleoside triphosphate → 2,5-Diamino-6-(5-triphosphoryl-3,4-trihydroxy-2-oxopentyl)- amino-4-oxopyrimidine | cytosol | 3.5.4.16 | SAHG_RS16365 | -
2-Amino-4-Hydroxy-6- (Erythro-1, 2, 3-Trihydroxypropyl) Dihydropteridine Triphosphate 7, 8-8, 9-Dihydrolase | 7,8-dihydroneopterin 3-triphosphate(4-) + H2O → 2,5-Diamino-6-(5-triphosphoryl-3,4-trihydroxy-2-oxopentyl)- amino-4-oxopyrimidine | cytosol | 3.5.4.16 | SAHG_RS16365 | -